# Phosphotransferase system (PTS) - Buchnera aphidicola Ak (Acyrthosiphon kondoi)
KEGG pathway bak02060
Organism: Buchnera aphidicola Ak (Acyrthosiphon kondoi) (Prokaryotes > Bacteria > Enterobacteria > Buchnera)
Genes are placed on KEGG's reference pathway by orthology. The organism may not use every step.
Class: Environmental Information Processing > Membrane transport

The phosphoenolpyruvate (PEP)-dependent phosphotransferase system (PTS) is a major mechanism used by bacteria for uptake of carbohydrates, particularly hexoses, hexitols, and disaccharides, where the source of energy is from PEP. The PTS consists of two general components, enzyme I (EI) and histidine phosphocarrier protein (HPr), and of membrane-bound sugar specific permeases (enzymes II). Each enzyme II (EII) complex consists of one or two hydrophobic integral membrane domains (domains C and D) and two hydrophilic domains (domains A and B). EII complexes may exist as distinct proteins or as a single multidomain protein. The PTS catalyzes the uptake of carbohydrates and their conversion into their respective phosphoesters during transport. There are four successive phosphoryl transfers in the PTS. Initial autophosphorylation of EI, using PEP as a substrate, is followed by transfer of the phosphoryl group from EI to HPr. EIIA catalyzes the self-phosphoryl transfer from HPr after which the phosphoryl group is transferred to histidine or cysteine residues of EIIB. The sugar is transported through the membrane-bound EIIC and is phosphorylated by the appropriate sugar-specific EIIB.

[Interactions and regulation (reference wiring, genes placed by orthology)]
- ptsI activates ptsH by phosphorylation.
- ptsH activates the complex of crr + ptsG, crr and mtlA by phosphorylation.
- The complex of crr + ptsG is linked to D-Glucose 6-phosphate (relation type not given).
- crr is linked to Maltose 6'-phosphate/D-Glucose 6-phosphate (relation type not given).
- crr is linked to Arbutin 6-phosphate/Salicin 6-phosphate/6-Phospho-beta-D-glucosyl-(1,4)-D-glucose (relation type not given).
- crr is linked to N-Acetylmuramic acid 6-phosphate (relation type not given).
- crr is linked to alpha,alpha'-Trehalose 6-phosphate (relation type not given).
- mtlA is linked to D-Mannitol 1-phosphate (relation type not given).
- D-Glucose is linked to the complex of crr + ptsG (relation type not given).
- Maltose/D-Glucose is linked to crr (relation type not given).
- Arbutin/Salicin/Cellobiose is linked to crr (relation type not given).
- alpha,alpha-Trehalose is linked to crr (relation type not given).
- N-Acetylmuramate is linked to crr (relation type not given).
- Mannitol is linked to mtlA (relation type not given).

[Genes]
- ptsI (BAKON_064): phosphoenolpyruvate-protein phosphotransferase [K08483; EC 2.7.3.9]
- ptsH (BAKON_065): phosphocarrier protein HPr [K02784]
- crr (BAKON_063): glucose-specific PTS system component [K02777; EC 2.7.1.-]
- ptsG (BAKON_358): glucose-specific PTS system IIBC components [K02779; EC 2.7.1.199]
- mtlA (BAKON_580): PTS system mannitol-specific IIABC component [K02800; EC 2.7.1.197]
